tetrahydrofolate biosynthesis in Akkermansia muciniphila
Subsystem of YL44 (AGStecher/OMM12-Resource), a genome-scale metabolic model of Akkermansia muciniphila. It holds 10 reactions and 3 genes.

reaction | equation | compartment | EC | gene rule | PMID
10-Formyltetrahydrofolate:L-glutamate ligase (ADP-forming) | ATP + L-Glutamate + 10-Formyltetrahydrofolate => Phosphate + H+ + ADP + 10-Formyl-THF-L-glutamate | cytosol | 6.3.2.12 | QQR33070_1 | -
2-amino-4-hydroxy-6-hydroxymethyl-7,8-dihydropteridine:4-aminobenzoate 2-amino-4-hydroxydihydropteridine-6-methenyltransferase | ABEE + 6-hydroxymethyl dihydropterin => H2O + Dihydropteroate | cytosol | 2.5.1.15 | QQR33476_1 | -
7,8-dihydropteroate:L-glutamate ligase (ADP-forming) | ATP + L-Glutamate + Dihydropteroate => Phosphate + H+ + ADP + Dihydrofolate | cytosol | 6.3.2.12 | QQR33070_1 | -
5,6,7,8-Tetrahydrofolate:NAD+ oxidoreductase | NAD + Tetrahydrofolate <=> H+ + NADH + Dihydrofolate | cytosol | 1.5.1.3, 1.5.1.4 | QQR34099_1 | -
5,6,7,8-Tetrahydrofolate:NADP+ oxidoreductase | NADP + Tetrahydrofolate <=> H+ + NADPH + Dihydrofolate | cytosol | 1.5.1.3, 1.5.1.4 | QQR34099_1 | -
Dihydrofolate:NAD+ oxidoreductase | NAD + Dihydrofolate <=> H+ + NADH + Folate | cytosol | 1.5.1.3, 1.5.1.4 | QQR34099_1 | -
Dihydrofolate:NADP+ oxidoreductase | H+ + NADPH + Folate => NADP + Dihydrofolate | cytosol | 1.5.1.3, 1.5.1.4 | QQR34099_1 | -
5,6,7,8-tetrahydrofolate:NADP+ oxidoreductase | 2 H+ + 2 NADPH + Folate => 2 NADP + Tetrahydrofolate | cytosol | 1.5.1.3, 1.5.1.4 | QQR34099_1 | -
5,6,7,8-Tetrahydrofolate:NAD+ oxidoreductase | 2 H+ + 2 NADH + Folate => 2 NAD + Tetrahydrofolate | cytosol | 1.5.1.3, 1.5.1.4 | QQR34099_1 | -
2-amino-4-hydroxy-6-hydroxymethyl-7,8-dihydropteridine-diphosphate:4-aminobenzoate 2-amino-4-hydroxydihydropteridine-6-methenyltransferase | ABEE + 2-Amino-4-hydroxy-6-hydroxymethyl-7-8-dihydropteridinediphosphate => PPi + H+ + Dihydropteroate | cytosol | 2.5.1.15 | QQR33476_1 | -

Genes: QQR34099_1, QQR33070_1, QQR33476_1